One subsystem of iSB619-kegg (desmondlun/MOST), a genome-scale metabolic model of Staphylococcus aureus subsp. aureus N315: 7 reactions and 9 genes.

1. acetolactate decarboxylase, EC 4.1.1.5
   (S)-2-Acetolactate + H+ → (R)-Acetoin + CO2  (cytosol)
   Genes: SA2394 or SA2007

2. acylphosphatase (2), EC 3.6.1.7
   Acetyl phosphate + H2O → Acetate + H+ + Phosphate  (cytosol)
   Genes: SA1236

3. N-acetylglucosamine-6-phosphate deacetylase (reversible), EC 3.5.1.25
   N-Acetyl-D-glucosamine 6-phosphate + H2O ⇌ Acetate + D-Glucosamine 6-phosphate  (cytosol)
   Genes: SA0656

4. glucosamine-6-phosphate deaminase, EC 3.5.99.6
   D-Glucosamine 6-phosphate + H2O → D-Fructose 6-phosphate + Ammonium  (cytosol)
   Genes: SA0527

5. trehalose-6-phosphate hydrolase, EC 3.2.1.93
   H2O + alpha,alpha'-Trehalose 6-phosphate → D-Glucose 6-phosphate + D-Glucose  (cytosol)
   Genes: SA0433

6. UDP-N-acetylglucosamine 1-carboxyvinyltransferase, EC 2.5.1.7
   Phosphoenolpyruvate + UDP-N-acetyl-D-glucosamine → Phosphate + UDP-N-acetyl-3-O-(1-carboxyvinyl)-D-glucosamine  (cytosol)
   Genes: (SA1902) or (SA1926)

7. undecaprenol kinase (reversible), EC 2.7.1.66
   ATP + Undecaprenol → ADP + H+ + Undecaprenyl phosphate  (cytosol)
   Genes: SA0638

Subsystem: Carbohydrate Metabolism